Nitrogen metabolism - Geobacillus sp. 12AMOR1
KEGG pathway gea00910
Organism: Geobacillus sp. 12AMOR1 (Prokaryotes > Bacteria > Bacilli > Geobacillus)
The steps and any description are KEGG's general ones. This genome's genes are matched to them by orthology.
Class: Metabolism > Energy metabolism

The biological process of the nitrogen cycle is a complex interplay among different microorganisms catalyzing different reactions, where nitrogen is found in various oxidation states ranging from +5 in nitrate to -3 in ammonia. The core nitrogen cycle involves four reduction pathways and two oxidation pathways. Nitrogen fixation is the process of reducing atmospheric molecular nitrogen to ammonia, a biologically useful reduced form incorporated into amino acids and other vital compounds. The ability of fixing atmospheric nitrogen by the nitrogenase enzyme complex is present in restricted prokaryotes (diazotrophs). The other reduction pathways are assimilatory nitrate reduction and dissimilatory nitrate reduction both for conversion to ammonia, and denitrification. Denitrification is a respiration in which nitrate or nitrite is reduced as a terminal electron acceptor under low oxygen or anoxic conditions, producing gaseous nitrogen compounds (N2, NO and N2O) to the atmosphere. The two oxidation pathways are nitrification and anaerobic ammonium oxidation (anammox). Nitrification is the oxidation of ammonia (NH3) with oxygen into nitrite followed by the oxidation of nitrite into nitrate. The first step is performed by ammonia-oxidizing microorganisms (e.g., Nitrosomonas and Nitrosococcus) and the second step by nitrite-oxidizing microorganisms (e.g., Nitrobacter). Anammox is a biochemical process of oxidizing ammonium (NH4+) into dinitrogen gas (N2) using nitrite as an electron acceptor. It occurs in the anammoxosome, a membrane bound compartment inside the cytoplasm, of anammox bacteria (e.g., Planctomycetes).

Assimilatory nitrate reduction, nitrate => ammonia (module M00531, complete in this genome)
1. Nitrate <=> Nitrite. Nitrite + Acceptor + H2O <=> Nitrate + Reduced acceptor (R00798, EC 1.7.99.-). Catalysed by nitrate reductase / nitrite oxidoreductase, alpha subunit: narG (GARCT_01848); nitrate reductase / nitrite oxidoreductase, beta subunit: narH (GARCT_01849); assimilatory nitrate reductase catalytic subunit: nasC (GARCT_01875); nitrate reductase gamma subunit: narX (GARCT_01851).
2. Nitrite => Ammonia. Ammonia + 3 NAD+ + 2 H2O <=> Nitrite + 3 NADH + 3 H+ (R00787, EC 1.7.1.4). Catalysed by nitrite reductase [NAD(P)H] small subunit: nasE (GARCT_01876); nitrite reductase [NAD(P)H] large subunit: nasD (GARCT_01877). Alternatively: Ammonia + 3 NADP+ + 2 H2O <=> Nitrite + 3 NADPH + 3 H+ (R00789, EC 1.7.1.4). Catalysed by nitrite reductase [NAD(P)H] small subunit: nasE; nitrite reductase [NAD(P)H] large subunit: nasD.

Further reactions
  Nitric oxide => Nitrous oxide. 2 Nitric oxide + 2 Ferrocytochrome c + 2 H+ <=> Nitrous oxide + 2 Ferricytochrome c + H2O (R00294, EC 1.7.2.5). Catalysed by nitric oxide reductase subunit B: norB (GARCT_00734).
  Nitrate => Nitrite. Nitrate + Hydroquinone <=> Nitrite + Quinone + H2O (R09497, EC 1.7.5.1). Catalysed by nitrate reductase / nitrite oxidoreductase, alpha subunit: narG; nitrate reductase / nitrite oxidoreductase, beta subunit: narH; nitrate reductase gamma subunit: narX.
  Ammonia => L-Glutamine. ATP + L-Glutamate + Ammonia <=> ADP + Orthophosphate + L-Glutamine (R00253, EC 6.3.1.2). Catalysed by glutamine synthetase: glnA_1 (GARCT_01334), glnA_2 (GARCT_01643).
  L-Glutamate <=> Ammonia. L-Glutamate + NAD+ + H2O <=> 2-Oxoglutarate + Ammonia + NADH + H+ (R00243, EC 1.4.1.2). Catalysed by glutamate dehydrogenase: gudB (GARCT_02212).
  L-Glutamate <=> Ammonia. L-Glutamate + NADP+ + H2O <=> 2-Oxoglutarate + Ammonia + NADPH + H+ (R00248, EC 1.4.1.13). Catalysed by glutamate synthase (NADPH) large chain: gltA (GARCT_01459); glutamate synthase (NADPH) small chain: gltB (GARCT_01460).
  L-Glutamine => L-Glutamate. 2 L-Glutamate + NADP+ <=> L-Glutamine + 2-Oxoglutarate + NADPH + H+ (R00114, EC 1.4.1.13). Catalysed by glutamate synthase (NADPH) large chain: gltA; glutamate synthase (NADPH) small chain: gltB.
  HCO3- + Cyanate => Carbamate. Cyanate + H+ + HCO3- <=> CO2 + Carbamate (R03546, EC 4.2.1.104). Catalysed by cyanate lyase: cynS (GARCT_p00019).
  2-Nitropropane => Nitrite. Ethylnitronate + Oxygen + Reduced FMN <=> Acetaldehyde + Nitrite + FMN + H2O (R00025, EC 1.13.12.16). Catalysed by nitronate monooxygenase: GARCT_01881.

Other genes on the map
  narT (GARCT_00746): putative nitrate transporter NarT [K02575]
  nasA (GARCT_01874): Nitrate transporter [K02575]

Modules complete in this genome
  Assimilatory nitrate reduction, nitrate => ammonia (M00531)
